One subsystem of Achromobacter xylosoxidans PCF1_G1387 (cristalzucsd/Achromobacter_xylosoxidans), a genome-scale metabolic model of Achromobacter xylosoxidans: 31 reactions and 74 genes.
The model file names no subsystems; reactions are grouped by the subsystem or pathway that their identifiers have in BiGG, VMH, KEGG or MetaCyc, so a group may be only a fragment of its pathway.

1. Glycerol-3-phosphate dehydrogenase (ubiquinone-8)
   Glycerol 3-phosphate + Ubiquinone-8 => Dihydroxyacetone phosphate + Ubiquinol-8  (cytoplasm)
   Genes: fig|222.276.peg.810 or fig|222.276.peg.274

2. Thioredoxin reductase (NADPH), EC 1.8.1.9, 1.6.4.5
   H+ + Oxidized thioredoxin + NADPH => NADP+ + Reduced thioredoxin  (cytoplasm)
   Genes: fig|222.276.peg.3606 or fig|222.276.peg.2880 or fig|222.276.peg.827 or fig|222.276.peg.864

3. NADH dehydrogenase (ubiquinone-8 )
   H+ + Ubiquinone-8 + NADH => NAD+ + Ubiquinol-8  (cytoplasm)
   Genes: fig|222.276.peg.4789 or (fig|222.276.peg.2752 and fig|222.276.peg.2751 and fig|222.276.peg.2750 and fig|222.276.peg.2749 and fig|222.276.peg.2748 and fig|222.276.peg.2747 and fig|222.276.peg.2746 and fig|222.276.peg.2745 and fig|222.276.peg.2744 and fig|222.276.peg.2743 and fig|222.276.peg.2742 and fig|222.276.peg.2741 and fig|222.276.peg.2740)

4. NAD(P) transhydrogenase (periplasm), EC 1.6.1.1
   2 H+ [periplasm] + NADP+ [cytoplasm] + NADH [cytoplasm] => 2 H+ [cytoplasm] + NAD+ [cytoplasm] + NADPH [cytoplasm]
   Genes: fig|222.276.peg.2316 and fig|222.276.peg.2314

5. ATP synthase (four protons for one ATP) (periplasm), EC 3.6.3.14
   4 H+ [periplasm] + ADP [cytoplasm] + Phosphate [cytoplasm] <=> 3 H+ [cytoplasm] + ATP [cytoplasm] + H2O [cytoplasm]
   Genes: fig|222.276.peg.3593 and fig|222.276.peg.3593 and fig|222.276.peg.3593 and fig|222.276.peg.3590 and fig|222.276.peg.3589 and fig|222.276.peg.3589 and (fig|222.276.peg.3587 or fig|222.276.peg.3587) and fig|222.276.peg.3586

6. Glucose dehydrogenase (ubiquinone-8 as acceptor) (periplasm)
   H2O [periplasm] + D-Glucose [periplasm] + Ubiquinone-8 [cytoplasm] => H+ [periplasm] + D-Gluconate [periplasm] + Ubiquinol-8 [cytoplasm]
   Genes: fig|222.276.peg.999

7. Cytochrome oxidase bd (ubiquinol-8: 2 protons) (periplasm)
   2 H+ [cytoplasm] + 0.5 O2 [cytoplasm] + Ubiquinol-8 [cytoplasm] => 2 H+ [periplasm] + H2O [cytoplasm] + Ubiquinone-8 [cytoplasm]
   Genes: (fig|222.276.peg.2984 or fig|222.276.peg.4656 or fig|222.276.peg.4341) and (fig|222.276.peg.2983 or fig|222.276.peg.4655 or fig|222.276.peg.4342) and fig|222.276.peg.4343

8. L-Lactate dehydrogenase (ubiquinone), EC 1.1.2.3
   Ubiquinone-8 + L-Lactate => Ubiquinol-8 + Pyruvate  (cytoplasm)
   Genes: fig|222.276.peg.3981 or fig|222.276.peg.1744 or fig|222.276.peg.1012 or fig|222.276.peg.443 or fig|222.276.peg.4520 or fig|222.276.peg.4313

9. Pyruvate oxidase
   H2O + Ubiquinone-8 + Pyruvate => Acetate + Ubiquinol-8 + CO2  (cytoplasm)
   Genes: fig|222.276.peg.4875

10. NADPH Quinone Reductase (Ubiquinone-8)
   H+ + Ubiquinone-8 + NADPH => Ubiquinol-8 + NADP+  (cytoplasm)
   Genes: fig|222.276.peg.2742 or fig|222.276.peg.847 or fig|222.276.peg.2740 or fig|222.276.peg.2741

11. Polyphosphate kinase
   ATP + Diphosphate => Inorganic triphosphate + ADP  (cytoplasm)
   Genes: fig|222.276.peg.5287

12. Polyphosphate kinase
   Phosphate + ATP => ADP + Diphosphate  (cytoplasm)
   Genes: fig|222.276.peg.5287

13. D-lactate dehydrogenase
   Ubiquinone-8 + D-Lactate => Ubiquinol-8 + Pyruvate  (cytoplasm)
   Genes: fig|222.276.peg.4733

14. Quinol monooxygenase (Ubiquinol-8)
   2 O2 + Ubiquinol-8 => 2 H+ + 2 Superoxide anion + Ubiquinone-8  (cytoplasm)

15. Hydrogenase (ubiquinone-8: 2 protons) (periplasm)
   2 H+ [cytoplasm] + Ubiquinone-8 [cytoplasm] + Hydrogen [cytoplasm] => 2 H+ [periplasm] + Ubiquinol-8 [cytoplasm]
   Genes: fig|222.276.peg.2752 or fig|222.276.peg.2752

16. Cytochrome oxidase bo3 (ubiquinol-8: 4 protons) (periplasm)
   4 H+ [cytoplasm] + 0.5 O2 [cytoplasm] + Ubiquinol-8 [cytoplasm] => 4 H+ [periplasm] + H2O [cytoplasm] + Ubiquinone-8 [cytoplasm]
   Genes: (fig|222.276.peg.5000 or fig|222.276.peg.4930) and (fig|222.276.peg.5001 or fig|222.276.peg.5001 or fig|222.276.peg.4931) and (fig|222.276.peg.4999 or fig|222.276.peg.4929) and (fig|222.276.peg.4928 or fig|222.276.peg.4998)

17. NADH dehydrogenase (ubiquinone-8 & 3 protons) (periplasm), EC 1.6.5.3
   4 H+ [cytoplasm] + Ubiquinone-8 [cytoplasm] + NADH [cytoplasm] => 3 H+ [periplasm] + NAD+ [cytoplasm] + Ubiquinol-8 [cytoplasm]
   Genes: fig|222.276.peg.2632

18. Crotonobetaine-CoA Ligase
   Crotonobetaine + ATP + CoA => ADP + Phosphate + Crotonobetainyl-CoA  (cytoplasm)
   Genes: fig|222.276.peg.1265

19. Carnityl-CoA dehydratse, EC 4.2.1.149
   L-Carnitinyl-CoA <=> H2O + Crotonobetainyl-CoA  (cytoplasm)
   Genes: fig|222.276.peg.4623

20. D-Carnitine-CoA Ligase
   ATP + D-Carnitine + CoA => ADP + Phosphate + D-carnitinyl-CoA  (cytoplasm)
   Genes: fig|222.276.peg.1265

21. Carnitine-CoA racemase, EC 5.1.1
   L-Carnitinyl-CoA <=> D-carnitinyl-CoA  (cytoplasm)
   Genes: fig|222.276.peg.4623

22. Carnitine-CoA Ligase
   ATP + L-Carnitine + CoA => ADP + Phosphate + L-Carnitinyl-CoA  (cytoplasm)
   Genes: fig|222.276.peg.1265

23. Formate dehydrogenase (quinone-8) (periplasm)
   2 H+ [cytoplasm] + Formate [periplasm] + Ubiquinone-8 [cytoplasm] => H+ [periplasm] + Ubiquinol-8 [cytoplasm] + CO2 [periplasm]
   Genes: fig|222.276.peg.3638 and (fig|222.276.peg.3637 or fig|222.276.peg.3637) and fig|222.276.peg.3636

24. Succinate dehydrogenase (irreversible)
   Ubiquinone-8 + Succinate => Ubiquinol-8 + Fumarate  (cytoplasm)
   Genes: fig|222.276.peg.2593 and fig|222.276.peg.2592 and fig|222.276.peg.2595 and fig|222.276.peg.2594 and fig|222.276.peg.2591 and fig|222.276.peg.4450

25. NAD transhydrogenase, EC 1.6.1.3, 1.6.1.2, 1.6.1.1
   NAD+ + NADPH => NADP+ + NADH  (cytoplasm)
   Genes: fig|222.276.peg.2316 and fig|222.276.peg.2315 and fig|222.276.peg.2314

26. Nitrite Reductase (NADH), EC 1.7.1.4, 1.7.1.15
   5 H+ + 3 NADH + Nitrite => 3 NAD+ + Ammonium + 2 H2O  (cytoplasm)
   Genes: fig|222.276.peg.4908 and fig|222.276.peg.4907

27. Glycerol-3-phosphate dehydrogenase (demethylmenaquinone-8), EC 1.1.99.5
   Glycerol 3-phosphate + 2-Demethylmenaquinone 8 => Dihydroxyacetone phosphate + 2-Demethylmenaquinol 8  (cytoplasm)
   Genes: fig|222.276.peg.4352

28. Dimethyl sulfoxide reductase (Demethylmenaquinol 8)
   2-Demethylmenaquinol 8 + Dimethyl sulfoxide => 2-Demethylmenaquinone 8 + H2O + Dimethyl sulfide  (cytoplasm)
   Genes: fig|222.276.peg.1715 and fig|222.276.peg.1714 and fig|222.276.peg.1713

29. Hydrogenase (Demethylmenaquinone-8: 2 protons) (periplasm), EC 1.18.99.1
   2 H+ [cytoplasm] + 2-Demethylmenaquinone 8 [cytoplasm] + Hydrogen [cytoplasm] => 2 H+ [periplasm] + 2-Demethylmenaquinol 8 [cytoplasm]
   Genes: fig|222.276.peg.1715

30. Dimethyl sulfoxide reductase (Demethylmenaquinol 8) (periplasm)
   Dimethyl sulfoxide [periplasm] + 2-Demethylmenaquinol 8 [cytoplasm] => H2O [periplasm] + Dimethyl sulfide [periplasm] + 2-Demethylmenaquinone 8 [cytoplasm]
   Genes: fig|222.276.peg.1718 and fig|222.276.peg.1717

31. Trimethylamine N-oxide reductase (demethylmenaquinol 8) (periplasm)
   H+ [periplasm] + Trimethylamine N-oxide [periplasm] + 2-Demethylmenaquinol 8 [cytoplasm] => H2O [periplasm] + Trimethylamine [periplasm] + 2-Demethylmenaquinone 8 [cytoplasm]
   Genes: fig|222.276.peg.1717 and fig|222.276.peg.1718

Genes: fig|222.276.peg.810, fig|222.276.peg.274, fig|222.276.peg.4875, fig|222.276.peg.4352, fig|222.276.peg.4623, fig|222.276.peg.3606, fig|222.276.peg.2880, fig|222.276.peg.827, fig|222.276.peg.864, fig|222.276.peg.4789, fig|222.276.peg.2752, fig|222.276.peg.2751, fig|222.276.peg.2750, fig|222.276.peg.2749, fig|222.276.peg.2748, fig|222.276.peg.2747, fig|222.276.peg.2746, fig|222.276.peg.2745, fig|222.276.peg.2744, fig|222.276.peg.2743, fig|222.276.peg.2742, fig|222.276.peg.2741, fig|222.276.peg.2740, fig|222.276.peg.1715, fig|222.276.peg.1714, fig|222.276.peg.1713, fig|222.276.peg.2316, fig|222.276.peg.2314, fig|222.276.peg.3593, fig|222.276.peg.3590, fig|222.276.peg.3589, fig|222.276.peg.3587, fig|222.276.peg.3586, fig|222.276.peg.999, fig|222.276.peg.2984, fig|222.276.peg.4656, fig|222.276.peg.4341, fig|222.276.peg.2983, fig|222.276.peg.4655, fig|222.276.peg.4342, fig|222.276.peg.4343, fig|222.276.peg.3981, fig|222.276.peg.1744, fig|222.276.peg.1012, fig|222.276.peg.443, fig|222.276.peg.4520, fig|222.276.peg.4313, fig|222.276.peg.847, fig|222.276.peg.5287, fig|222.276.peg.4733, fig|222.276.peg.5000, fig|222.276.peg.4930, fig|222.276.peg.5001, fig|222.276.peg.4931, fig|222.276.peg.4999, fig|222.276.peg.4929, fig|222.276.peg.4928, fig|222.276.peg.4998, fig|222.276.peg.2632, fig|222.276.peg.1265, fig|222.276.peg.3638, fig|222.276.peg.3637, fig|222.276.peg.3636, fig|222.276.peg.2593, fig|222.276.peg.2592, fig|222.276.peg.2595, fig|222.276.peg.2594, fig|222.276.peg.2591, fig|222.276.peg.4450, fig|222.276.peg.2315, fig|222.276.peg.1718, fig|222.276.peg.1717, fig|222.276.peg.4908, fig|222.276.peg.4907

Subsystem: Oxidative Phosphorylation